A KEGG organism pathway
Organism: Klebsiella variicola 342 (Prokaryotes > Bacteria > Enterobacteria > Klebsiella) (part 5 of 11)
Derived from the reference map by orthology, which does not show that the pathway is active here.

Reaction sequence 51:
Step 3: N2-Succinyl-L-ornithine <=> N-Succinyl-L-glutamate 5-semialdehyde. N2-Succinyl-L-ornithine + 2-Oxoglutarate <=> N-Succinyl-L-glutamate 5-semialdehyde + L-Glutamate (R04217, EC 2.6.1.81). Catalysed by succinylornithine aminotransferase: KPK_2968, astC (KPK_3222).
Step 4: N-Succinyl-L-glutamate 5-semialdehyde <=> N-Succinyl-L-glutamate. N-Succinyl-L-glutamate 5-semialdehyde + NAD+ + H2O <=> N-Succinyl-L-glutamate + NADH + H+ (R05049, EC 1.2.1.71). Catalysed by succinylglutamic semialdehyde dehydrogenase: KPK_2966, astD (KPK_3220).
Step 5: N-Succinyl-L-glutamate <=> L-Glutamate. N-Succinyl-L-glutamate + H2O <=> L-Glutamate + Succinate (R00411, EC 3.5.1.96). Catalysed by succinylglutamate desuccinylase: KPK_2964, astE (KPK_3217).

Reaction sequence 52:
Step 1: GTP <=> (8S)-3',8-Cyclo-7,8-dihydroguanosine 5'-triphosphate. GTP + S-Adenosyl-L-methionine + Reduced acceptor <=> (8S)-3',8-Cyclo-7,8-dihydroguanosine 5'-triphosphate + 5'-Deoxyadenosine + L-Methionine + Acceptor (R09394, EC 4.1.99.22). Catalysed by GTP 3',8-cyclase: moaA (KPK_3762).
Step 2: (8S)-3',8-Cyclo-7,8-dihydroguanosine 5'-triphosphate <=> Precursor Z. (8S)-3',8-Cyclo-7,8-dihydroguanosine 5'-triphosphate + H2O <=> Precursor Z + Diphosphate (R11372, EC 4.6.1.17). Catalysed by cyclic pyranopterin monophosphate synthase: moaC (KPK_3760).
Step 3: Precursor Z <=> Molybdopterin. Precursor Z + 2 Thiocarboxy-[sulfur-carrier protein] <=> Molybdopterin + 2 Sulfur-carrier protein (R09395, EC 2.8.1.12). Catalysed by molybdopterin synthase catalytic subunit: moaE (KPK_3758).
Step 4: Molybdopterin <=> Adenylated molybdopterin. ATP + Molybdopterin <=> Diphosphate + Adenylated molybdopterin (R09726, EC 2.7.7.75). Catalysed by molybdopterin adenylyltransferase: moaB (KPK_3761); molybdopterin adenylyltransferase: mog (KPK_4747).
Step 5: Adenylated molybdopterin <=> Molybdoenzyme molybdenum cofactor. Adenylated molybdopterin + Molybdate <=> Molybdoenzyme molybdenum cofactor + AMP + H2O (R09735, EC 2.10.1.1). Catalysed by molybdopterin molybdotransferase: moeA (KPK_3706).

Reaction sequence 53:
Step 1: Uracil <=> (Z)-3-Ureidoacrylate peracid. Uracil + Reduced FMN + Oxygen <=> (Z)-3-Ureidoacrylate peracid + FMN (R09936, EC 1.14.99.46). Catalysed by pyrimidine oxygenase: KPK_3520; flavin reductase: KPK_3525.
Step 2: (Z)-3-Ureidoacrylate peracid <=> (Z)-3-Peroxyaminoacrylate. (Z)-3-Ureidoacrylate peracid + H2O <=> (Z)-3-Peroxyaminoacrylate + Carbamate (R09947, EC 3.5.1.110). Catalysed by ureidoacrylate peracid hydrolase: KPK_3521.
Step 3: (Z)-3-Peroxyaminoacrylate <=> Aminoacrylate (R09982). Catalysed by aminoacrylate peracid reductase: KPK_3522.
Step 4: Aminoacrylate <=> 3-Oxopropanoate. Aminoacrylate + H2O <=> 3-Oxopropanoate + Ammonia (R09983, EC 3.5.1.-). Catalysed by aminoacrylate hydrolase: KPK_3523.
Step 5: 3-Oxopropanoate <=> 3-Hydroxypropanoate. 3-Hydroxypropanoate + NADP+ <=> 3-Oxopropanoate + NADPH + H+ (R09289, EC 1.1.1.-). Catalysed by 3-hydroxypropanoate dehydrogenase: KPK_3524; 3-hydroxy acid dehydrogenase / malonic semialdehyde reductase: KPK_2865.

Reaction sequence 54:
Step 1: L-Methionine <=> S-Adenosyl-L-methionine. Reaction R00177 (metK), as in step 1 of reaction sequence 8.
Step 2: S-Adenosyl-L-methionine <=> S-Adenosyl-L-homocysteine. S-Adenosyl-L-methionine + DNA cytosine <=> S-Adenosyl-L-homocysteine + 5-Methylcytosine in DNA (R04858, EC 2.1.1.37). Catalysed by DNA (cytosine-5)-methyltransferase 1: dcm (KPK_1851), KPK_2860, KPK_3378, KPK_4188.
Step 3: S-Adenosyl-L-homocysteine <=> L-Homocysteine. S-Adenosyl-L-homocysteine + H2O <=> Adenosine + L-Homocysteine (R00192, EC 3.13.2.1). Catalysed by adenosylhomocysteinase: KPK_1725.
Step 4: L-Serine + L-Homocysteine <=> L-Cystathionine. L-Serine + L-Homocysteine <=> L-Cystathionine + H2O (R01290, EC 4.2.1.22). Catalysed by cystathionine beta-synthase: KPK_0709.

Reaction sequence 55:
Step 1: IMP <=> N6-(1,2-Dicarboxyethyl)-AMP. GTP + IMP + L-Aspartate <=> GDP + Orthophosphate + N6-(1,2-Dicarboxyethyl)-AMP (R01135, EC 6.3.4.4). Catalysed by adenylosuccinate synthase: purA (KPK_5091).
Step 2: N6-(1,2-Dicarboxyethyl)-AMP <=> AMP. N6-(1,2-Dicarboxyethyl)-AMP <=> Fumarate + AMP (R01083, EC 4.3.2.2). Catalysed by adenylosuccinate lyase: KPK_1826, purB.
Step 3: AMP <=> ADP. ATP + AMP <=> 2 ADP (R00127, EC 2.7.4.3). Catalysed by adenylate kinase: adk (KPK_4224).
Step 4: ADP <=> ATP. ATP + NDP <=> ADP + Nucleoside triphosphate (R00331, EC 2.7.4.6). Catalysed by nucleoside-diphosphate kinase: ndk.

Reaction sequence 56:
Step 1: L-Arginine <=> Agmatine. L-Arginine <=> Agmatine + CO2 (R00566, EC 4.1.1.19). Catalysed by arginine decarboxylase: speA (KPK_0737).
Step 2: Agmatine <=> Putrescine. Agmatine + H2O <=> Putrescine + Urea (R01157, EC 3.5.3.11). Catalysed by agmatinase: speB (KPK_0738).
Step 3: New starting compound: S-Adenosyl-L-methionine <=> S-Adenosylmethioninamine. Reaction R00178 (speD), as in step 2 of reaction sequence 8.
Step 4: S-Adenosylmethioninamine + Putrescine <=> Spermidine. Reaction R01920 (speE), as in step 3 of reaction sequence 8.

Reaction sequence 57:
Step 1: D-Ribulose 5-phosphate <=> D-Arabinose 5-phosphate. D-Arabinose 5-phosphate <=> D-Ribulose 5-phosphate (R01530, EC 5.3.1.13). Catalysed by arabinose-5-phosphate isomerase: kdsD (KPK_0514).
Step 2: D-Arabinose 5-phosphate <=> 3-Deoxy-D-manno-octulosonate 8-phosphate. 3-Deoxy-D-manno-octulosonate 8-phosphate + Orthophosphate <=> Phosphoenolpyruvate + D-Arabinose 5-phosphate + H2O (R03254, EC 2.5.1.55). Catalysed by 2-dehydro-3-deoxyphosphooctonate aldolase (KDO 8-P synthase): kdsA (KPK_2073).
Step 3: 3-Deoxy-D-manno-octulosonate 8-phosphate <=> 3-Deoxy-D-manno-octulosonate. 3-Deoxy-D-manno-octulosonate 8-phosphate + H2O <=> 3-Deoxy-D-manno-octulosonate + Orthophosphate (R03350, EC 3.1.3.45). Catalysed by 3-deoxy-D-manno-octulosonate 8-phosphate phosphatase (KDO 8-P phosphatase): kdsC (KPK_0513).
Step 4: 3-Deoxy-D-manno-octulosonate <=> CMP-3-deoxy-D-manno-octulosonate. CTP + 3-Deoxy-D-manno-octulosonate <=> Diphosphate + CMP-3-deoxy-D-manno-octulosonate (R03351, EC 2.7.7.38). Catalysed by 3-deoxy-manno-octulosonate cytidylyltransferase (CMP-KDO synthetase): kdsB (KPK_3614).

Reaction sequence 58 (genes listed for only part of it):
Step 1: L-Histidine <=> Urocanate. L-Histidine <=> Urocanate + Ammonia (R01168, EC 4.3.1.3). Catalysed by histidine ammonia-lyase: KPK_3142, hutH (KPK_3777).
Step 2: Urocanate <=> 4-Imidazolone-5-propanoate. 4-Imidazolone-5-propanoate <=> Urocanate + H2O (R02914, EC 4.2.1.49). Catalysed by urocanate hydratase: hutU (KPK_3778).
Step 3: 4-Imidazolone-5-propanoate <=> N-Formimino-L-glutamate. 4-Imidazolone-5-propanoate + H2O <=> N-Formimino-L-glutamate (R02288, EC 3.5.2.7). Catalysed by imidazolonepropionase: hutI (KPK_3781).
Step 4: N-Formimino-L-glutamate <=> N-Formyl-L-glutamate. Reaction R02286. No gene is listed for this step.
Step 5: N-Formyl-L-glutamate <=> L-Glutamate. Reaction R00525. No gene is listed for this step.
  Alternative to steps 4-5: N-Formimino-L-glutamate <=> L-Glutamate. N-Formimino-L-glutamate + H2O <=> L-Glutamate + Formamide (R02285, EC 3.5.3.8). Catalysed by formiminoglutamase: hutG (KPK_3780).

Reaction sequence 59:
Step 1: Sulfate <=> Adenylyl sulfate. ATP + Sulfate <=> Diphosphate + Adenylyl sulfate (R00529, EC 2.7.7.4). Catalysed by sulfate adenylyltransferase subunit 1: cysN (KPK_1010); sulfate adenylyltransferase subunit 2: cysD (KPK_1009).
Step 2: Adenylyl sulfate <=> 3'-Phosphoadenylyl sulfate. ATP + Adenylyl sulfate <=> ADP + 3'-Phosphoadenylyl sulfate (R00509, EC 2.7.1.25). Catalysed by adenylylsulfate kinase: cysC (KPK_1011).
Step 3: 3'-Phosphoadenylyl sulfate <=> Sulfite. Thioredoxin + 3'-Phosphoadenylyl sulfate <=> Thioredoxin disulfide + Sulfite + Adenosine 3',5'-bisphosphate (R02021, EC 1.8.4.8). Catalysed by phosphoadenosine phosphosulfate reductase: cysH (KPK_1006).
Step 4: Sulfite <=> Hydrogen sulfide. Hydrogen sulfide + 3 NADP+ + 3 H2O <=> Sulfite + 3 NADPH + 3 H+ (R00858, EC 1.8.1.2). Catalysed by sulfite reductase (NADPH) flavoprotein alpha-component: cysJ (KPK_1004); sulfite reductase (NADPH) hemoprotein beta-component: cysI (KPK_1005), KPK_4457.

Reaction sequence 60:
Step 1: Glycine + Lipoylprotein <=> [Protein]-S8-aminomethyldihydrolipoyllysine + CO2 (R03425, EC 1.4.4.2). Catalysed by glycine cleavage system P protein (glycine dehydrogenase): gcvP (KPK_0761).
Step 2: [Protein]-S8-aminomethyldihydrolipoyllysine + Tetrahydrofolate <=> Dihydrolipoylprotein + 5,10-Methylenetetrahydrofolate + Ammonia (R04125, EC 2.1.2.10). Catalysed by glycine cleavage system T protein (aminomethyltransferase): gcvT (KPK_0759).
Step 3: Dihydrolipoylprotein <=> Lipoylprotein. Dihydrolipoylprotein + NAD+ <=> Lipoylprotein + NADH + H+ (R03815, EC 1.8.1.4). Catalysed by dihydrolipoyl dehydrogenase: acoD, lpdA.
Step 4: From the substrate of step 2: Glycine + Tetrahydrofolate <=> Ammonia + 5,10-Methylenetetrahydrofolate. Glycine + Tetrahydrofolate + NAD+ <=> 5,10-Methylenetetrahydrofolate + Ammonia + CO2 + NADH + H+ (R01221, EC 1.4.1.27). Catalysed by glycine cleavage system P protein (glycine dehydrogenase): gcvP; dihydrolipoyl dehydrogenase: acoD, lpdA; glycine cleavage system T protein (aminomethyltransferase): gcvT; glycine cleavage system H protein: gcvH (KPK_0760).

Reaction sequence 61:
Step 1: D-Galactose <=> alpha-D-Galactose (R10619, EC 5.1.3.3). Catalysed by aldose 1-epimerase: galM (KPK_3809).
Step 2: alpha-D-Galactose <=> alpha-D-Galactose 1-phosphate. ATP + alpha-D-Galactose <=> ADP + alpha-D-Galactose 1-phosphate (R01092, EC 2.7.1.6). Catalysed by galactokinase: galK (KPK_3808).
Step 3: alpha-D-Galactose 1-phosphate + UDP-glucose <=> UDP-alpha-D-galactose + D-Glucose 1-phosphate. UDP-glucose + alpha-D-Galactose 1-phosphate <=> D-Glucose 1-phosphate + UDP-alpha-D-galactose (R00955, EC 2.7.7.12). Catalysed by UDPglucose--hexose-1-phosphate uridylyltransferase: galT (KPK_3807).
Step 4: UDP-alpha-D-galactose <=> UDP-glucose. UDP-glucose <=> UDP-alpha-D-galactose (R00291, EC 5.1.3.2). Catalysed by UDP-glucose 4-epimerase: galE (KPK_3806).

Reaction sequence 62:
Step 1: Catechol <=> cis,cis-Muconate. Catechol + Oxygen <=> cis,cis-Muconate (R00817, EC 1.13.11.1). Catalysed by catechol 1,2-dioxygenase: catA (KPK_2483).
Step 2: cis,cis-Muconate <=> (S)-5-Oxo-2,5-dihydrofuran-2-acetate (R06989, EC 5.5.1.1). Catalysed by muconate cycloisomerase: catB (KPK_2481).
Step 3: (S)-5-Oxo-2,5-dihydrofuran-2-acetate <=> 2-Oxo-2,3-dihydrofuran-5-acetate (R06990, EC 5.3.3.4). Catalysed by muconolactone D-isomerase: catC (KPK_2482).
Step 4: 2-Oxo-2,3-dihydrofuran-5-acetate <=> 3-Oxoadipate. 2-Oxo-2,3-dihydrofuran-5-acetate + H2O <=> 3-Oxoadipate (R02991, EC 3.1.1.24). Catalysed by 3-oxoadipate enol-lactonase: pcaD (KPK_2912).

Reaction sequence 63:
Step 1: 3-Methyl-2-oxobutanoic acid + Acetyl-CoA <=> alpha-Isopropylmalate. alpha-Isopropylmalate + CoA <=> Acetyl-CoA + 3-Methyl-2-oxobutanoic acid + H2O (R01213, EC 2.3.3.13). Catalysed by 2-isopropylmalate synthase: leuA_2 (KPK_1110), KPK_4662.
Step 2: alpha-Isopropylmalate => (2R,3S)-3-Isopropylmalate. alpha-Isopropylmalate <=> 2-Isopropylmaleate + H2O (R03968, EC 4.2.1.33). Catalysed by 3-isopropylmalate/(R)-2-methylmalate dehydratase large subunit: leuC (KPK_4664); 3-isopropylmalate/(R)-2-methylmalate dehydratase small subunit: leuD (KPK_4665). Then: (2R,3S)-3-Isopropylmalate <=> 2-Isopropylmaleate + H2O (R04001, EC 4.2.1.33). Catalysed by 3-isopropylmalate/(R)-2-methylmalate dehydratase large subunit: leuC; 3-isopropylmalate/(R)-2-methylmalate dehydratase small subunit: leuD.
Step 3: (2R,3S)-3-Isopropylmalate <=> 4-Methyl-2-oxopentanoate. (2R,3S)-3-Isopropylmalate + NAD+ <=> (2S)-2-Isopropyl-3-oxosuccinate + NADH + H+ (R04426, EC 1.1.1.85). Catalysed by 3-isopropylmalate dehydrogenase: leuB (KPK_4663). Then: 4-Methyl-2-oxopentanoate + CO2 <=> (2S)-2-Isopropyl-3-oxosuccinate (R01652). Non-enzymatic.

Reaction sequence 64 (genes listed for only part of it):
Step 1: Acetyl-CoA <=> Malonyl-CoA. ATP + Acetyl-CoA + HCO3- <=> ADP + Orthophosphate + Malonyl-CoA (R00742, EC 6.4.1.2). Catalysed by acetyl-CoA carboxylase, biotin carboxylase subunit: accC (KPK_0452); acetyl-CoA carboxylase carboxyl transferase subunit alpha: accA (KPK_4535); acetyl-CoA carboxylase carboxyl transferase subunit beta: accD (KPK_1438); acetyl-CoA carboxylase biotin carboxyl carrier protein: accB (KPK_0453).
Step 2: Malonyl-CoA <=> Malonyl-[acyl-carrier protein]. Malonyl-CoA + Acyl-carrier protein <=> CoA + Malonyl-[acyl-carrier protein] (R01626, EC 2.3.1.39). Catalysed by [acyl-carrier-protein] S-malonyltransferase: fabD (KPK_3466).
Step 3: From the substrate of step 1: Acetyl-CoA <=> Acetyl-[acyl-carrier protein]. Reaction R01624. No gene is listed for this step.
Step 4: Acetyl-[acyl-carrier protein] + Malonyl-[acyl-carrier protein] <=> Acetoacetyl-[acp]. Reaction R04355 (fabB, KPK_2593, fabF), as in step 1 of reaction sequence 1.
  Alternative to steps 3-4: Acetyl-CoA + Malonyl-[acyl-carrier protein] <=> Acetoacetyl-[acp]. Acetyl-CoA + Malonyl-[acyl-carrier protein] <=> Acetoacetyl-[acp] + CoA + CO2 (R10707, EC 2.3.1.180). Catalysed by 3-oxoacyl-[acyl-carrier-protein] synthase III: fabH (KPK_3467).

Reaction sequence 65:
Step 1: Pyruvate + Thiamin diphosphate => 2-(alpha-Hydroxyethyl)thiamine diphosphate. Pyruvate + Thiamin diphosphate <=> 2-(alpha-Hydroxyethyl)thiamine diphosphate + CO2 (R00014, EC 1.2.4.1, 2.2.1.6). Catalysed by pyruvate dehydrogenase E1 component: aceE (KPK_4621); acetolactate synthase I/II/III large subunit: ilvB, KPK_1037, alsS, ilvI, ilvG; acetolactate synthase I/III small subunit: ilvN, ilvH; acetolactate synthase II small subunit: ilvM.
Step 2: 2-(alpha-Hydroxyethyl)thiamine diphosphate + Enzyme N6-(lipoyl)lysine <=> [Dihydrolipoyllysine-residue acetyltransferase] S-acetyldihydrolipoyllysine + Thiamin diphosphate (R03270, EC 1.2.4.1). Catalysed by pyruvate dehydrogenase E1 component: aceE.
Step 3: [Dihydrolipoyllysine-residue acetyltransferase] S-acetyldihydrolipoyllysine => Acetyl-CoA + Enzyme N6-(dihydrolipoyl)lysine. Acetyl-CoA + Enzyme N6-(dihydrolipoyl)lysine <=> CoA + [Dihydrolipoyllysine-residue acetyltransferase] S-acetyldihydrolipoyllysine (R02569, EC 2.3.1.12). Catalysed by pyruvate dehydrogenase E2 component (dihydrolipoyllysine-residue acetyltransferase): acoC (KPK_4462), aceF (KPK_4620).
  Alternative to steps 1-3: Pyruvate <=> Acetyl-CoA. Pyruvate + CoA + NAD+ <=> Acetyl-CoA + CO2 + NADH + H+ (R00209, EC 1.2.1.104). Catalysed by pyruvate dehydrogenase E1 component: aceE; dihydrolipoyl dehydrogenase: acoD, lpdA; pyruvate dehydrogenase E2 component (dihydrolipoyllysine-residue acetyltransferase): acoC, aceF. Alternatively: 2 Reduced ferredoxin + Acetyl-CoA + CO2 + 2 H+ <=> 2 Oxidized ferredoxin + Pyruvate + CoA (R01196, EC 1.2.7.1). Catalysed by pyruvate-ferredoxin/flavodoxin oxidoreductase: nifJ (KPK_1715), KPK_3026. Alternatively: Pyruvate + CoA + Oxidized flavodoxin <=> Acetyl-CoA + CO2 + Reduced flavodoxin (R10866, EC 1.2.8.1). Catalysed by pyruvate-ferredoxin/flavodoxin oxidoreductase: nifJ, KPK_3026.
Step 4: Enzyme N6-(dihydrolipoyl)lysine <=> Enzyme N6-(lipoyl)lysine. Reaction R07618 (acoD, lpdA), as in step 6 of reaction sequence 4.

Reaction sequence 66 (genes listed for only part of it):
Step 1: D-Glucose 1-phosphate <=> UDP-glucose. UTP + D-Glucose 1-phosphate <=> Diphosphate + UDP-glucose (R00289, EC 2.7.7.9). Catalysed by UTP--glucose-1-phosphate uridylyltransferase: galF (KPK_1651), galU (KPK_2106).
Step 2: UDP-glucose <=> Amylose. Reaction R00292. No gene is listed for this step.
Step 3: From the substrate of step 1: D-Glucose 1-phosphate <=> ADP-glucose. ATP + D-Glucose 1-phosphate <=> Diphosphate + ADP-glucose (R00948, EC 2.7.7.27). Catalysed by glucose-1-phosphate adenylyltransferase: glgC (KPK_0318).
Step 4: ADP-glucose <=> Amylose. ADP-glucose + Amylose <=> ADP + Amylose (R02421, EC 2.4.1.21). Catalysed by starch synthase: glgA (KPK_0319).
Step 5: Amylose <=> Starch (R02110, EC 2.4.1.18). Catalysed by 1,4-alpha-glucan branching enzyme: glgB (KPK_0316).

Reaction sequence 67:
Step 1: Octanoyl-[acp] <=> [Lipoyl-carrier protein E2]-N6-octanoyl-L-lysine. Octanoyl-[acp] + Lipoyl-carrier protein E2 <=> [Lipoyl-carrier protein E2]-N6-octanoyl-L-lysine + Acyl-carrier protein (R12427, EC 2.3.1.181). Catalysed by lipoyl(octanoyl) transferase: lipB (KPK_3911).
Step 2: [Lipoyl-carrier protein E2]-N6-octanoyl-L-lysine <=> Enzyme N6-(dihydrolipoyl)lysine. [Lipoyl-carrier protein E2]-N6-octanoyl-L-lysine + [Fe-S] cluster scaffold protein carrying a [4Fe-4S]2+ cluster + 2 S-Adenosyl-L-methionine + 2 Reduced [2Fe-2S] ferredoxin + 8 H+ <=> Enzyme N6-(dihydrolipoyl)lysine + [Fe-S] cluster scaffold protein + 2 Hydrogen sulfide + 4 Fe2+ + 2 L-Methionine + 2 5'-Deoxyadenosine + 2 Oxidized [2Fe-2S] ferredoxin (R12423, EC 2.8.1.8). Catalysed by lipoyl synthase: lipA (KPK_3913).
Step 3: From the substrate of step 1: Octanoyl-[acp] <=> [Glycine cleavage system H]-N6-octanoyl-L-lysine. Octanoyl-[acp] + Glycine cleavage system H <=> [Glycine cleavage system H]-N6-octanoyl-L-lysine + Acyl-carrier protein (R12428, EC 2.3.1.181). Catalysed by lipoyl(octanoyl) transferase: lipB.
Step 4: [Glycine cleavage system H]-N6-octanoyl-L-lysine <=> Dihydrolipoylprotein. [Glycine cleavage system H]-N6-octanoyl-L-lysine + [Fe-S] cluster scaffold protein carrying a [4Fe-4S]2+ cluster + 2 S-Adenosyl-L-methionine + 2 Reduced [2Fe-2S] ferredoxin + 8 H+ <=> Dihydrolipoylprotein + [Fe-S] cluster scaffold protein + 2 Hydrogen sulfide + 4 Fe2+ + 2 L-Methionine + 2 5'-Deoxyadenosine + 2 Oxidized [2Fe-2S] ferredoxin (R12424, EC 2.8.1.8). Catalysed by lipoyl synthase: lipA.

Reaction sequence 68:
Step 1: Hydroxyproline <=> cis-4-Hydroxy-D-proline (R03296, EC 5.1.1.8). Catalysed by 4-hydroxyproline epimerase: KPK_4825.
Step 2: cis-4-Hydroxy-D-proline <=> 1-Pyrroline-4-hydroxy-2-carboxylate. cis-4-Hydroxy-D-proline + Acceptor <=> 1-Pyrroline-4-hydroxy-2-carboxylate + Reduced acceptor (R11428, EC 1.5.99.-). Catalysed by D-hydroxyproline dehydrogenase subunit beta: KPK_4826; D-hydroxyproline dehydrogenase subunit alpha: KPK_4828; D-hydroxyproline dehydrogenase subunit gamma: KPK_4827.
Step 3: 1-Pyrroline-4-hydroxy-2-carboxylate <=> 2,5-Dioxopentanoate. 1-Pyrroline-4-hydroxy-2-carboxylate + H2O <=> 2,5-Dioxopentanoate + Ammonia (R02280, EC 3.5.4.22). Catalysed by 1-pyrroline-4-hydroxy-2-carboxylate deaminase: KPK_4823.
Step 4: 2,5-Dioxopentanoate <=> 2-Oxoglutarate. 2,5-Dioxopentanoate + NADP+ + H2O <=> 2-Oxoglutarate + NADPH + H+ (R00264, EC 1.2.1.26). Catalysed by 2,5-dioxopentanoate dehydrogenase: aldH (KPK_4822).

Reaction sequence 69:
Step 1: 5-(2-Hydroxyethyl)-4-methylthiazole <=> 4-Methyl-5-(2-phosphooxyethyl)thiazole. ATP + 5-(2-Hydroxyethyl)-4-methylthiazole <=> ADP + 4-Methyl-5-(2-phosphooxyethyl)thiazole (R04448, EC 2.7.1.50). Catalysed by hydroxyethylthiazole kinase: thiM (KPK_1618).
Step 2: New starting compound: 4-Amino-5-hydroxymethyl-2-methylpyrimidine <=> 4-Amino-2-methyl-5-(phosphooxymethyl)pyrimidine. ATP + 4-Amino-5-hydroxymethyl-2-methylpyrimidine <=> ADP + 4-Amino-2-methyl-5-(phosphooxymethyl)pyrimidine (R03471, EC 2.7.1.49). Catalysed by hydroxymethylpyrimidine/phosphomethylpyrimidine kinase: thiD.
Step 3: 4-Amino-2-methyl-5-(phosphooxymethyl)pyrimidine <=> 4-Amino-5-hydroxymethyl-2-methylpyrimidine diphosphate. Reaction R04509 (thiD), as in step 7 of reaction sequence 20.
Step 4: 4-Amino-5-hydroxymethyl-2-methylpyrimidine diphosphate + 4-Methyl-5-(2-phosphooxyethyl)thiazole <=> Thiamin monophosphate. 4-Amino-5-hydroxymethyl-2-methylpyrimidine diphosphate + 4-Methyl-5-(2-phosphooxyethyl)thiazole <=> Diphosphate + Thiamin monophosphate (R03223, EC 2.5.1.3). Catalysed by thiamine-phosphate pyrophosphorylase: thiE.

Reaction sequence 70:
Step 1: D-Glucose 1-phosphate <=> dTDP-glucose. dTTP + D-Glucose 1-phosphate <=> Diphosphate + dTDP-glucose (R02328, EC 2.7.7.24). Catalysed by glucose-1-phosphate thymidylyltransferase: rfbA (KPK_5390).
Step 2: dTDP-glucose <=> dTDP-4-oxo-6-deoxy-D-glucose. dTDP-glucose <=> dTDP-4-oxo-6-deoxy-D-glucose + H2O (R06513, EC 4.2.1.46). Catalysed by dTDP-glucose 4,6-dehydratase: rfbB (KPK_5391).
Step 3: dTDP-4-oxo-6-deoxy-D-glucose <=> dTDP-4-amino-4,6-dideoxy-D-galactose. dTDP-4-amino-4,6-dideoxy-D-galactose + 2-Oxoglutarate <=> dTDP-4-oxo-6-deoxy-D-glucose + L-Glutamate (R04438, EC 2.6.1.59). Catalysed by dTDP-4-amino-4,6-dideoxygalactose transaminase: wecE (KPK_5388).
Step 4: dTDP-4-amino-4,6-dideoxy-D-galactose <=> dTDP-4-acetamido-4,6-dideoxy-alpha-D-galactose. Acetyl-CoA + dTDP-4-amino-4,6-dideoxy-D-galactose <=> CoA + dTDP-4-acetamido-4,6-dideoxy-alpha-D-galactose (R10142, EC 2.3.1.210). Catalysed by dTDP-4-amino-4,6-dideoxy-D-galactose acyltransferase: wecD (KPK_5389).

Reaction sequence 71:
Step 1: 3-Phospho-D-glycerate <=> 3-Phosphonooxypyruvate. 3-Phospho-D-glycerate + NAD+ <=> 3-Phosphonooxypyruvate + NADH + H+ (R01513, EC 1.1.1.95). Catalysed by D-3-phosphoglycerate dehydrogenase / 2-oxoglutarate reductase: KPK_0255, serA (KPK_0752), KPK_1079, gyaR (KPK_2753), KPK_3939, KPK_4469.
Step 2: 3-Phosphonooxypyruvate <=> O-Phospho-L-serine. O-Phospho-L-serine + 2-Oxoglutarate <=> 3-Phosphonooxypyruvate + L-Glutamate (R04173, EC 2.6.1.52). Catalysed by phosphoserine aminotransferase: serC.
Step 3: O-Phospho-L-serine <=> L-Serine. O-Phospho-L-serine + H2O <=> L-Serine + Orthophosphate (R00582, EC 3.1.3.3). Catalysed by phosphoserine phosphatase: serB (KPK_4771).

Reaction sequence 72:
Step 1: Chorismate <=> Prephenate (R01715, EC 5.4.99.5). Catalysed by chorismate mutase / prephenate dehydratase: pheA (KPK_1200); chorismate mutase / prephenate dehydrogenase: tyrA (KPK_1199).
Step 2: Prephenate <=> Phenylpyruvate. Prephenate <=> Phenylpyruvate + H2O + CO2 (R01373, EC 4.2.1.51, 4.2.1.91). Catalysed by cyclohexadienyl dehydratase: pheC (KPK_1149); chorismate mutase / prephenate dehydratase: pheA.
Step 3: Phenylpyruvate <=> L-Phenylalanine. L-Phenylalanine + 2-Oxoglutarate <=> Phenylpyruvate + L-Glutamate (R00694, EC 2.6.1.1, 2.6.1.57, 2.6.1.9). Catalysed by aspartate aminotransferase: aatB (KPK_1829), aatA (KPK_3294); aspartate aminotransferase: aspC (KPK_3604); histidinol-phosphate aminotransferase: hisC, KPK_1796; aromatic-amino-acid transaminase: KPK_3041, tyrB.

Reaction sequence 73:
Step 1: Chorismate <=> Prephenate. Reaction R01715 (pheA, tyrA), as in step 1 of reaction sequence 72.
Step 2: Prephenate <=> 3-(4-Hydroxyphenyl)pyruvate. Prephenate + NAD+ <=> 3-(4-Hydroxyphenyl)pyruvate + CO2 + NADH + H+ (R01728, EC 1.3.1.12). Catalysed by chorismate mutase / prephenate dehydrogenase: tyrA.
Step 3: 3-(4-Hydroxyphenyl)pyruvate <=> L-Tyrosine. L-Tyrosine + 2-Oxoglutarate <=> 3-(4-Hydroxyphenyl)pyruvate + L-Glutamate (R00734, EC 2.6.1.1, 2.6.1.57, 2.6.1.9). Catalysed by aspartate aminotransferase: aatB, aatA; aspartate aminotransferase: aspC; histidinol-phosphate aminotransferase: hisC, KPK_1796; aromatic-amino-acid transaminase: KPK_3041, tyrB.

Reaction sequence 74:
Step 1: L-Glutamate <=> L-Glutamyl 5-phosphate. ATP + L-Glutamate <=> ADP + L-Glutamyl 5-phosphate (R00239, EC 2.7.2.11). Catalysed by glutamate 5-kinase: proB (KPK_4409).
Step 2: L-Glutamyl 5-phosphate <=> L-Glutamate 5-semialdehyde. L-Glutamate 5-semialdehyde + Orthophosphate + NADP+ <=> L-Glutamyl 5-phosphate + NADPH + H+ (R03313, EC 1.2.1.41). Catalysed by glutamate-5-semialdehyde dehydrogenase: proA (KPK_4410).
Step 3: L-Glutamate 5-semialdehyde <=> (S)-1-Pyrroline-5-carboxylate. L-Glutamate 5-semialdehyde <=> (S)-1-Pyrroline-5-carboxylate + H2O (R03314). Non-enzymatic.
Step 4: (S)-1-Pyrroline-5-carboxylate <=> L-Proline. L-Proline + NADP+ <=> (S)-1-Pyrroline-5-carboxylate + NADPH + H+ (R01251, EC 1.5.1.2). Catalysed by pyrroline-5-carboxylate reductase: KPK_1534, proC (KPK_4357).

Reaction sequence 75:
Step 1: Choline <=> Betaine aldehyde. Choline + Acceptor <=> Betaine aldehyde + Reduced acceptor (R01025, EC 1.1.99.1). Catalysed by choline dehydrogenase: betA (KPK_3995).
Step 2: Betaine aldehyde <=> Betaine. Betaine aldehyde + NAD+ + H2O <=> Betaine + NADH + 2 H+ (R02565, EC 1.2.1.8). Catalysed by betaine-aldehyde dehydrogenase: betB (KPK_3994). Alternatively: Betaine aldehyde + NADP+ + H2O <=> Betaine + NADPH + 2 H+ (R02566, EC 1.2.1.8). Catalysed by betaine-aldehyde dehydrogenase: betB.

Reaction sequence 76:
Step 1: Nitrate <=> Nitrite. Nitrite + Acceptor + H2O <=> Nitrate + Reduced acceptor (R00798, EC 1.7.99.-). Catalysed by nitrate reductase / nitrite oxidoreductase, alpha subunit: narG (KPK_2094), narZ (KPK_2476); nitrate reductase / nitrite oxidoreductase, beta subunit: narH (KPK_2095), narY (KPK_2475); assimilatory nitrate reductase catalytic subunit: nasA (KPK_2087); nitrate reductase gamma subunit: narI (KPK_2098), narV (KPK_2473).
Step 2: Nitrite <=> Ammonia. Ammonia + 3 NAD+ + 2 H2O <=> Nitrite + 3 NADH + 3 H+ (R00787, EC 1.7.1.15, 1.7.1.4). Catalysed by nitrite reductase [NAD(P)H]: nasB (KPK_2086); nitrite reductase (NADH) large subunit: nirB (KPK_0364); nitrite reductase (NADH) small subunit: nirD (KPK_0363). Alternatively: Ammonia + 3 NADP+ + 2 H2O <=> Nitrite + 3 NADPH + 3 H+ (R00789, EC 1.7.1.4). Catalysed by nitrite reductase [NAD(P)H]: nasB.

Reaction sequence 77:
Step 1: Phosphatidate <=> CDP-diacylglycerol. CTP + Phosphatidate <=> Diphosphate + CDP-diacylglycerol (R01799, EC 2.7.7.41). Catalysed by phosphatidate cytidylyltransferase: cdsA (KPK_4545).
Step 2: CDP-diacylglycerol <=> Phosphatidylserine. CDP-diacylglycerol + L-Serine <=> CMP + Phosphatidylserine (R01800, EC 2.7.8.8). Catalysed by CDP-diacylglycerol---serine O-phosphatidyltransferase: pssA (KPK_1213).
Step 3: Phosphatidylserine <=> Phosphatidylethanolamine. Phosphatidylserine <=> Phosphatidylethanolamine + CO2 (R02055, EC 4.1.1.65). Catalysed by phosphatidylserine decarboxylase: psd (KPK_5111).

Reaction sequence 78:
Step 1: Carbamoyl phosphate + L-Ornithine <=> L-Citrulline. Carbamoyl phosphate + L-Ornithine <=> Orthophosphate + L-Citrulline (R01398, EC 2.1.3.3). Catalysed by ornithine carbamoyltransferase: argF (KPK_5009).
Step 2: L-Citrulline + L-Aspartate <=> N-(L-Arginino)succinate. ATP + L-Citrulline + L-Aspartate <=> AMP + Diphosphate + N-(L-Arginino)succinate (R01954, EC 6.3.4.5). Catalysed by argininosuccinate synthase: argG (KPK_0542).
Step 3: N-(L-Arginino)succinate <=> L-Arginine + Fumarate. N-(L-Arginino)succinate <=> Fumarate + L-Arginine (R01086, EC 4.3.2.1). Catalysed by argininosuccinate lyase: argH (KPK_5432).

Reaction sequence 79:
Step 1: D-Fructose 6-phosphate <=> D-Mannose 6-phosphate. D-Mannose 6-phosphate <=> D-Fructose 6-phosphate (R00772, EC 5.3.1.8). Catalysed by mannose-6-phosphate isomerase: manA (KPK_2944).
Step 2: D-Mannose 6-phosphate <=> D-Mannose 1-phosphate (R01818, EC 5.4.2.8). Catalysed by phosphomannomutase: cpsG_1 (KPK_1669), cpsG_2 (KPK_1676).
Step 3: D-Mannose 1-phosphate <=> GDP-mannose. GTP + D-Mannose 1-phosphate <=> Diphosphate + GDP-mannose (R00885, EC 2.7.7.13). Catalysed by mannose-1-phosphate guanylyltransferase: cpsB_1 (KPK_1668), cpsB_2 (KPK_1675).

Reaction sequence 80:
Step 1: L-Serine <=> O-Acetyl-L-serine. L-Serine + Acetyl-CoA <=> O-Acetyl-L-serine + CoA (R00586, EC 2.3.1.30). Catalysed by serine O-acetyltransferase: cysE (KPK_0144).
Step 2: O-Acetyl-L-serine + Hydrogen sulfide <=> L-Cysteine. O-Acetyl-L-serine + Hydrogen sulfide <=> L-Cysteine + Acetate (R00897, EC 2.5.1.47). Catalysed by cysteine synthase: cysK (KPK_1377), KPK_4273.

Reaction sequence 81 (genes listed for only part of it):
Step 1: Dimethylallyl diphosphate + Isopentenyl diphosphate <=> Geranyl diphosphate. Dimethylallyl diphosphate + Isopentenyl diphosphate <=> Diphosphate + Geranyl diphosphate (R01658, EC 2.5.1.1). Catalysed by farnesyl diphosphate synthase: ispA (KPK_4311).
Step 2: Geranyl diphosphate + Isopentenyl diphosphate <=> trans,trans-Farnesyl diphosphate. Geranyl diphosphate + Isopentenyl diphosphate <=> Diphosphate + trans,trans-Farnesyl diphosphate (R02003, EC 2.5.1.10). Catalysed by farnesyl diphosphate synthase: ispA.
Step 3: trans,trans-Farnesyl diphosphate + Isopentenyl diphosphate <=> Geranylgeranyl diphosphate. Reaction R02061. No gene is listed for this step.

Reaction sequence 82:
Step 1: L-Arginine <=> L-Ornithine. L-Arginine + H2O <=> L-Ornithine + Urea (R00551, EC 3.5.3.1). Catalysed by arginase: KPK_3503.
Step 2: L-Ornithine <=> Putrescine. L-Ornithine <=> Putrescine + CO2 (R00670, EC 4.1.1.17). Catalysed by ornithine decarboxylase: speC (KPK_0712).

This pathway is Metabolic pathways - Klebsiella variicola 342.
KEGG pathway kpe01100
